A KEGG organism pathway
Organism: Cedecea neteri ND14a (Prokaryotes > Bacteria > Enterobacteria > Cedecea)
Derived from the reference map by orthology, which does not show that the pathway is active here.

Reaction sequence 1:
(1) Pyruvate => (S)-2-Acetolactate. (S)-2-Acetolactate + CO2 <=> 2 Pyruvate (R00226, EC 2.2.1.6). Catalysed by acetolactate synthase I/II/III large subunit: LH86_05870, LH86_08940, LH86_10490, LH86_14790; acetolactate synthase I/III small subunit: ilvH (LH86_08945), LH86_10495; acetolactate synthase II small subunit: ilvM (LH86_05875).
(2) (S)-2-Acetolactate <=> 3-Hydroxy-3-methyl-2-oxobutanoic acid (R05071, EC 1.1.1.86). Catalysed by ketol-acid reductoisomerase: LH86_05900.
(3) 3-Hydroxy-3-methyl-2-oxobutanoic acid => (R)-2,3-Dihydroxy-3-methylbutanoate. (R)-2,3-Dihydroxy-3-methylbutanoate + NADP+ <=> 3-Hydroxy-3-methyl-2-oxobutanoic acid + NADPH + H+ (R04440, EC 1.1.1.86). Catalysed by ketol-acid reductoisomerase: LH86_05900.
Alternative to steps 2-3: (S)-2-Acetolactate => (R)-2,3-Dihydroxy-3-methylbutanoate. (R)-2,3-Dihydroxy-3-methylbutanoate + NADP+ <=> (S)-2-Acetolactate + NADPH + H+ (R04439, EC 1.1.1.86). Catalysed by ketol-acid reductoisomerase: LH86_05900.
(4) (R)-2,3-Dihydroxy-3-methylbutanoate => 3-Methyl-2-oxobutanoic acid. (R)-2,3-Dihydroxy-3-methylbutanoate <=> 3-Methyl-2-oxobutanoic acid + H2O (R04441, EC 4.2.1.9). Catalysed by dihydroxy-acid dehydratase: LH86_05885.
(5) 3-Methyl-2-oxobutanoic acid <=> L-Valine. L-Valine + 2-Oxoglutarate <=> 3-Methyl-2-oxobutanoic acid + L-Glutamate (R01214, EC 2.6.1.42). Catalysed by branched-chain amino acid aminotransferase: LH86_05880.
(6) New starting compound: 2-Oxobutanoate => (S)-2-Aceto-2-hydroxybutanoate. Pyruvate + 2-Oxobutanoate <=> (S)-2-Aceto-2-hydroxybutanoate + CO2 (R08648, EC 2.2.1.6). Catalysed by acetolactate synthase I/II/III large subunit: LH86_05870, LH86_08940, LH86_10490, LH86_14790; acetolactate synthase I/III small subunit: ilvH, LH86_10495; acetolactate synthase II small subunit: ilvM.
(7) (S)-2-Aceto-2-hydroxybutanoate <=> (R)-3-Hydroxy-3-methyl-2-oxopentanoate (R05069, EC 1.1.1.86). Catalysed by ketol-acid reductoisomerase: LH86_05900.
(8) (R)-3-Hydroxy-3-methyl-2-oxopentanoate => (R)-2,3-Dihydroxy-3-methylpentanoate. (R)-2,3-Dihydroxy-3-methylpentanoate + NADP+ <=> (R)-3-Hydroxy-3-methyl-2-oxopentanoate + NADPH + H+ (R05068, EC 1.1.1.86). Catalysed by ketol-acid reductoisomerase: LH86_05900.
(9) (R)-2,3-Dihydroxy-3-methylpentanoate => (S)-3-Methyl-2-oxopentanoic acid. (R)-2,3-Dihydroxy-3-methylpentanoate <=> (S)-3-Methyl-2-oxopentanoic acid + H2O (R05070, EC 4.2.1.9). Catalysed by dihydroxy-acid dehydratase: LH86_05885.
(10) (S)-3-Methyl-2-oxopentanoic acid <=> L-Isoleucine. L-Isoleucine + 2-Oxoglutarate <=> (S)-3-Methyl-2-oxopentanoic acid + L-Glutamate (R02199, EC 2.6.1.42). Catalysed by branched-chain amino acid aminotransferase: LH86_05880.

Reaction sequence 2:
(1) L-Aspartate => 4-Phospho-L-aspartate. ATP + L-Aspartate <=> ADP + 4-Phospho-L-aspartate (R00480, EC 2.7.2.4). Catalysed by aspartate kinase: LH86_06545; bifunctional aspartokinase / homoserine dehydrogenase 1: thrA (LH86_08685); bifunctional aspartokinase / homoserine dehydrogenase 2: metL (LH86_05745).
(2) 4-Phospho-L-aspartate => L-Aspartate 4-semialdehyde. L-Aspartate 4-semialdehyde + Orthophosphate + NADP+ <=> 4-Phospho-L-aspartate + NADPH + H+ (R02291, EC 1.2.1.11). Catalysed by aspartate-semialdehyde dehydrogenase: LH86_03885.
(3) L-Aspartate 4-semialdehyde => (2S,4S)-4-Hydroxy-2,3,4,5-tetrahydrodipicolinate. L-Aspartate 4-semialdehyde + Pyruvate <=> (2S,4S)-4-Hydroxy-2,3,4,5-tetrahydrodipicolinate + H2O (R10147, EC 4.3.3.7). Catalysed by 4-hydroxy-tetrahydrodipicolinate synthase: LH86_21015.
(4) (2S,4S)-4-Hydroxy-2,3,4,5-tetrahydrodipicolinate => 2,3,4,5-Tetrahydrodipicolinate. 2,3,4,5-Tetrahydrodipicolinate + NAD+ + H2O <=> (2S,4S)-4-Hydroxy-2,3,4,5-tetrahydrodipicolinate + NADH + H+ (R04198, EC 1.17.1.8). Catalysed by 4-hydroxy-tetrahydrodipicolinate reductase: LH86_08790. Alternatively: 2,3,4,5-Tetrahydrodipicolinate + NADP+ + H2O <=> (2S,4S)-4-Hydroxy-2,3,4,5-tetrahydrodipicolinate + NADPH + H+ (R04199, EC 1.17.1.8). Catalysed by 4-hydroxy-tetrahydrodipicolinate reductase: LH86_08790.
(5) 2,3,4,5-Tetrahydrodipicolinate => N-Succinyl-2-L-amino-6-oxoheptanedioate. Succinyl-CoA + 2,3,4,5-Tetrahydrodipicolinate + H2O <=> CoA + N-Succinyl-2-L-amino-6-oxoheptanedioate (R04365, EC 2.3.1.117). Catalysed by 2,3,4,5-tetrahydropyridine-2,6-dicarboxylate N-succinyltransferase: dapD (LH86_09310).
(6) N-Succinyl-2-L-amino-6-oxoheptanedioate => N-Succinyl-LL-2,6-diaminoheptanedioate. N-Succinyl-LL-2,6-diaminoheptanedioate + 2-Oxoglutarate <=> N-Succinyl-2-L-amino-6-oxoheptanedioate + L-Glutamate (R04475, EC 2.6.1.17). Catalysed by acetylornithine/N-succinyldiaminopimelate aminotransferase: argD (LH86_03575).
(7) N-Succinyl-LL-2,6-diaminoheptanedioate => LL-2,6-Diaminoheptanedioate. N-Succinyl-LL-2,6-diaminoheptanedioate + H2O <=> Succinate + LL-2,6-Diaminoheptanedioate (R02734, EC 3.5.1.18). Catalysed by succinyl-diaminopimelate desuccinylase: LH86_16380, LH86_20980.
(8) LL-2,6-Diaminoheptanedioate <=> meso-2,6-Diaminoheptanedioate (R02735, EC 5.1.1.7). Catalysed by diaminopimelate epimerase: dapF (LH86_06055).
(9) meso-2,6-Diaminoheptanedioate => L-Lysine. meso-2,6-Diaminoheptanedioate <=> L-Lysine + CO2 (R00451, EC 4.1.1.20). Catalysed by diaminopimelate decarboxylase: LH86_01400.

Reaction sequence 3 (genes listed for only part of it):
(1) L-Aspartate => 4-Phospho-L-aspartate. Reaction R00480 (LH86_06545, thrA, metL), as in step 1 of reaction sequence 2.
(2) 4-Phospho-L-aspartate => L-Aspartate 4-semialdehyde. Reaction R02291 (LH86_03885), as in step 2 of reaction sequence 2.
(3) L-Aspartate 4-semialdehyde => L-Homoserine. L-Homoserine + NAD+ <=> L-Aspartate 4-semialdehyde + NADH + H+ (R01773, EC 1.1.1.3). Catalysed by bifunctional aspartokinase / homoserine dehydrogenase 1: thrA; bifunctional aspartokinase / homoserine dehydrogenase 2: metL. Alternatively: L-Homoserine + NADP+ <=> L-Aspartate 4-semialdehyde + NADPH + H+ (R01775, EC 1.1.1.3). Catalysed by bifunctional aspartokinase / homoserine dehydrogenase 1: thrA; bifunctional aspartokinase / homoserine dehydrogenase 2: metL.
(4) L-Homoserine => O-Succinyl-L-homoserine. Succinyl-CoA + L-Homoserine <=> CoA + O-Succinyl-L-homoserine (R01777, EC 2.3.1.46). Catalysed by homoserine O-acetyltransferase/O-succinyltransferase: LH86_00575; homoserine O-succinyltransferase/O-acetyltransferase: LH86_06460.
(5) O-Succinyl-L-homoserine => L-Cystathionine. O-Succinyl-L-homoserine + L-Cysteine <=> L-Cystathionine + Succinate (R03260, EC 2.5.1.48). Catalysed by cystathionine gamma-synthase: LH86_05740.
(6) From the product of step 3: L-Homoserine => O-Phospho-L-homoserine. ATP + L-Homoserine <=> ADP + O-Phospho-L-homoserine (R01771, EC 2.7.1.39). Catalysed by homoserine kinase: LH86_08690.
(7) O-Phospho-L-homoserine => L-Cystathionine. Reaction R13363. No gene is listed for this step.
(8) L-Cystathionine => L-Homocysteine. L-Cystathionine + H2O <=> L-Homocysteine + Ammonia + Pyruvate (R01286, EC 4.4.1.13). Catalysed by cysteine-S-conjugate beta-lyase: LH86_02075, LH86_02335; cysteine-S-conjugate beta-lyase: LH86_14330, LH86_18135.
(9) L-Homocysteine => L-Methionine. 5-Methyltetrahydrofolate + L-Homocysteine <=> Tetrahydrofolate + L-Methionine (R00946, EC 2.1.1.13). Catalysed by 5-methyltetrahydrofolate--homocysteine methyltransferase: metH (LH86_06485). Alternatively: 5-Methyltetrahydropteroyltri-L-glutamate + L-Homocysteine <=> Tetrahydropteroyltri-L-glutamate + L-Methionine (R04405, EC 2.1.1.14). Catalysed by 5-methyltetrahydropteroyltriglutamate--homocysteine methyltransferase: LH86_06135, LH86_14750.

Reaction sequence 4:
(1) 5-Phospho-alpha-D-ribose 1-diphosphate => 1-(5-Phospho-D-ribosyl)-ATP. 1-(5-Phospho-D-ribosyl)-ATP + Diphosphate <=> ATP + 5-Phospho-alpha-D-ribose 1-diphosphate (R01071, EC 2.4.2.17). Catalysed by ATP phosphoribosyltransferase: hisG (LH86_19140).
(2) 1-(5-Phospho-D-ribosyl)-ATP => Phosphoribosyl-AMP. 1-(5-Phospho-D-ribosyl)-ATP + H2O <=> Phosphoribosyl-AMP + Diphosphate (R04035, EC 3.6.1.31). Catalysed by phosphoribosyl-AMP cyclohydrolase / phosphoribosyl-ATP pyrophosphohydrolase: LH86_19175.
(3) Phosphoribosyl-AMP => 5-(5-Phospho-D-ribosylaminoformimino)-1-(5-phosphoribosyl)-imidazole-4-carboxamide. Phosphoribosyl-AMP + H2O <=> 5-(5-Phospho-D-ribosylaminoformimino)-1-(5-phosphoribosyl)-imidazole-4-carboxamide (R04037, EC 3.5.4.19). Catalysed by phosphoribosyl-AMP cyclohydrolase / phosphoribosyl-ATP pyrophosphohydrolase: LH86_19175.
(4) 5-(5-Phospho-D-ribosylaminoformimino)-1-(5-phosphoribosyl)-imidazole-4-carboxamide <=> N-(5'-Phospho-D-1'-ribulosylformimino)-5-amino-1-(5''-phospho-D-ribosyl)-4-imidazolecarboxamide (R04640, EC 5.3.1.16). Catalysed by phosphoribosylformimino-5-aminoimidazole carboxamide ribotide isomerase: LH86_19165.
(5) N-(5'-Phospho-D-1'-ribulosylformimino)-5-amino-1-(5''-phospho-D-ribosyl)-4-imidazolecarboxamide => D-erythro-1-(Imidazol-4-yl)glycerol 3-phosphate. N-(5'-Phospho-D-1'-ribulosylformimino)-5-amino-1-(5''-phospho-D-ribosyl)-4-imidazolecarboxamide + L-Glutamine <=> D-erythro-1-(Imidazol-4-yl)glycerol 3-phosphate + 1-(5'-Phosphoribosyl)-5-amino-4-imidazolecarboxamide + L-Glutamate (R04558, EC 4.3.2.10). Catalysed by imidazole glycerol-phosphate synthase subunit HisF: LH86_19170; imidazole glycerol-phosphate synthase subunit HisH: hisH (LH86_19160).
(6) D-erythro-1-(Imidazol-4-yl)glycerol 3-phosphate => 3-(Imidazol-4-yl)-2-oxopropyl phosphate. D-erythro-1-(Imidazol-4-yl)glycerol 3-phosphate <=> 3-(Imidazol-4-yl)-2-oxopropyl phosphate + H2O (R03457, EC 4.2.1.19). Catalysed by imidazoleglycerol-phosphate dehydratase / histidinol-phosphatase: LH86_19155.
(7) 3-(Imidazol-4-yl)-2-oxopropyl phosphate => L-Histidinol phosphate. L-Histidinol phosphate + 2-Oxoglutarate <=> 3-(Imidazol-4-yl)-2-oxopropyl phosphate + L-Glutamate (R03243, EC 2.6.1.9). Catalysed by histidinol-phosphate aminotransferase: LH86_19150.
(8) L-Histidinol phosphate => L-Histidinol. L-Histidinol phosphate + H2O <=> L-Histidinol + Orthophosphate (R03013, EC 3.1.3.15). Catalysed by imidazoleglycerol-phosphate dehydratase / histidinol-phosphatase: LH86_19155.
(9) L-Histidinol => L-Histidinal. L-Histidinol + NAD+ <=> L-Histidinal + NADH + H+ (R03012, EC 1.1.1.23). Catalysed by histidinol dehydrogenase: hisD (LH86_19145).
(10) L-Histidinal => L-Histidine. L-Histidinal + H2O + NAD+ <=> L-Histidine + NADH + H+ (R01163, EC 1.1.1.23). Catalysed by histidinol dehydrogenase: hisD.

Reaction sequence 5:
(1) Phosphoenolpyruvate + D-Erythrose 4-phosphate => 2-Dehydro-3-deoxy-D-arabino-heptonate 7-phosphate. Phosphoenolpyruvate + D-Erythrose 4-phosphate + H2O <=> 2-Dehydro-3-deoxy-D-arabino-heptonate 7-phosphate + Orthophosphate (R01826, EC 2.5.1.54). Catalysed by 3-deoxy-7-phosphoheptulonate synthase: LH86_00365, LH86_11225, LH86_13910.
(2) 2-Dehydro-3-deoxy-D-arabino-heptonate 7-phosphate => 3-Dehydroquinate. 2-Dehydro-3-deoxy-D-arabino-heptonate 7-phosphate <=> 3-Dehydroquinate + Orthophosphate (R03083, EC 4.2.3.4). Catalysed by 3-dehydroquinate synthase: aroB (LH86_03695).
(3) 3-Dehydroquinate => 3-Dehydroshikimate. 3-Dehydroquinate <=> 3-Dehydroshikimate + H2O (R03084, EC 4.2.1.10). Catalysed by 3-dehydroquinate dehydratase II: LH86_03135.
(4) 3-Dehydroshikimate => Shikimate. Shikimate + NADP+ <=> 3-Dehydroshikimate + NADPH + H+ (R02413, EC 1.1.1.25). Catalysed by shikimate dehydrogenase: LH86_03245.
(5) Shikimate => Shikimate 3-phosphate. ATP + Shikimate <=> ADP + Shikimate 3-phosphate (R02412, EC 2.7.1.71). Catalysed by shikimate kinase: aroK (LH86_03700), LH86_10075.
(6) Shikimate 3-phosphate => 5-O-(1-Carboxyvinyl)-3-phosphoshikimate. Phosphoenolpyruvate + Shikimate 3-phosphate <=> Orthophosphate + 5-O-(1-Carboxyvinyl)-3-phosphoshikimate (R03460, EC 2.5.1.19). Catalysed by 3-phosphoshikimate 1-carboxyvinyltransferase: LH86_12155.
(7) 5-O-(1-Carboxyvinyl)-3-phosphoshikimate => Chorismate. 5-O-(1-Carboxyvinyl)-3-phosphoshikimate <=> Chorismate + Orthophosphate (R01714, EC 4.2.3.5). Catalysed by chorismate synthase: LH86_20455.

Reaction sequence 6:
(1) Chorismate => Anthranilate. Chorismate + Ammonia <=> Anthranilate + Pyruvate + H2O (R00985, EC 4.1.3.27). Catalysed by anthranilate synthase component I: LH86_17025; anthranilate synthase/phosphoribosyltransferase: LH86_17030. Alternatively: Chorismate + L-Glutamine <=> Anthranilate + Pyruvate + L-Glutamate (R00986, EC 4.1.3.27). Catalysed by anthranilate synthase component I: LH86_17025; anthranilate synthase/phosphoribosyltransferase: LH86_17030.
(2) Anthranilate => N-(5-Phospho-D-ribosyl)anthranilate. N-(5-Phospho-D-ribosyl)anthranilate + Diphosphate <=> Anthranilate + 5-Phospho-alpha-D-ribose 1-diphosphate (R01073, EC 2.4.2.18). Catalysed by anthranilate synthase/phosphoribosyltransferase: LH86_17030.
(3) N-(5-Phospho-D-ribosyl)anthranilate <=> 1-(2-Carboxyphenylamino)-1-deoxy-D-ribulose 5-phosphate (R03509, EC 5.3.1.24). Catalysed by indole-3-glycerol phosphate synthase / phosphoribosylanthranilate isomerase: LH86_17035.
(4) 1-(2-Carboxyphenylamino)-1-deoxy-D-ribulose 5-phosphate => Indoleglycerol phosphate. 1-(2-Carboxyphenylamino)-1-deoxy-D-ribulose 5-phosphate <=> Indoleglycerol phosphate + CO2 + H2O (R03508, EC 4.1.1.48). Catalysed by indole-3-glycerol phosphate synthase: trpC (LH86_08360); indole-3-glycerol phosphate synthase / phosphoribosylanthranilate isomerase: LH86_17035.
(5) Indoleglycerol phosphate => L-Tryptophan. L-Serine + Indoleglycerol phosphate <=> L-Tryptophan + D-Glyceraldehyde 3-phosphate + H2O (R02722, EC 4.2.1.20). Catalysed by tryptophan synthase alpha chain: LH86_17045; tryptophan synthase beta chain: LH86_17040.

Reaction sequence 7:
(1) Glycerone phosphate <=> D-Glyceraldehyde 3-phosphate. D-Glyceraldehyde 3-phosphate <=> Glycerone phosphate (R01015, EC 5.3.1.1). Catalysed by triosephosphate isomerase (TIM): LH86_05655.
(2) D-Glyceraldehyde 3-phosphate <=> 3-Phospho-D-glyceroyl phosphate. D-Glyceraldehyde 3-phosphate + Orthophosphate + NAD+ <=> 3-Phospho-D-glyceroyl phosphate + NADH + H+ (R01061, EC 1.2.1.12). Catalysed by glyceraldehyde 3-phosphate dehydrogenase (phosphorylating): LH86_13580, LH86_17565.
(3) 3-Phospho-D-glyceroyl phosphate <=> 3-Phospho-D-glycerate. ATP + 3-Phospho-D-glycerate <=> ADP + 3-Phospho-D-glyceroyl phosphate (R01512, EC 2.7.2.3). Catalysed by phosphoglycerate kinase: LH86_01795.
(4) 3-Phospho-D-glycerate <=> 2-Phospho-D-glycerate. 2-Phospho-D-glycerate <=> 3-Phospho-D-glycerate (R01518, EC 5.4.2.11, 5.4.2.12). Catalysed by 2,3-bisphosphoglycerate-dependent phosphoglycerate mutase: gpmA (LH86_11230); 2,3-bisphosphoglycerate-independent phosphoglycerate mutase: LH86_05580; 2,3-bisphosphoglycerate-dependent phosphoglycerate mutase: LH86_08630.
(5) 2-Phospho-D-glycerate <=> Phosphoenolpyruvate. 2-Phospho-D-glycerate <=> Phosphoenolpyruvate + H2O (R00658, EC 4.2.1.11). Catalysed by enolase 1/2/3: eno (LH86_01130), LH86_17285.
(6) Phosphoenolpyruvate => Pyruvate. ATP + Pyruvate <=> ADP + Phosphoenolpyruvate (R00200, EC 2.7.1.40). Catalysed by pyruvate kinase: LH86_14005, LH86_18030.

Reaction sequence 8:
(1) L-Glutamate => N-Acetyl-L-glutamate. Acetyl-CoA + L-Glutamate <=> CoA + N-Acetyl-L-glutamate (R00259, EC 2.3.1.1). Catalysed by amino-acid N-acetyltransferase: LH86_01290.
(2) N-Acetyl-L-glutamate => N-Acetyl-L-glutamate 5-phosphate. ATP + N-Acetyl-L-glutamate <=> ADP + N-Acetyl-L-glutamate 5-phosphate (R02649, EC 2.7.2.8). Catalysed by acetylglutamate kinase: LH86_05775.
(3) N-Acetyl-L-glutamate 5-phosphate => N-Acetyl-L-glutamate 5-semialdehyde. N-Acetyl-L-glutamate 5-semialdehyde + Orthophosphate + NADP+ <=> N-Acetyl-L-glutamate 5-phosphate + NADPH + H+ (R03443, EC 1.2.1.38). Catalysed by N-acetyl-gamma-glutamyl-phosphate reductase: LH86_05770.
(4) N-Acetyl-L-glutamate 5-semialdehyde => N-Acetylornithine. N-Acetylornithine + 2-Oxoglutarate <=> N-Acetyl-L-glutamate 5-semialdehyde + L-Glutamate (R02283, EC 2.6.1.11). Catalysed by acetylornithine/N-succinyldiaminopimelate aminotransferase: argD.
(5) N-Acetylornithine => L-Ornithine. N-Acetylornithine + H2O <=> Acetate + L-Ornithine (R00669, EC 3.5.1.16). Catalysed by acetylornithine deacetylase: LH86_05765, LH86_18730.

Reaction sequence 9:
(1) D-Fructose 6-phosphate + D-Glyceraldehyde 3-phosphate <=> D-Erythrose 4-phosphate + D-Xylulose 5-phosphate (R01067, EC 2.2.1.1). Catalysed by transketolase: LH86_01805, LH86_20250, LH86_20255, LH86_20920.
(2) D-Erythrose 4-phosphate + D-Fructose 6-phosphate <=> Sedoheptulose 7-phosphate + D-Glyceraldehyde 3-phosphate. Sedoheptulose 7-phosphate + D-Glyceraldehyde 3-phosphate <=> D-Erythrose 4-phosphate + D-Fructose 6-phosphate (R08575, EC 2.2.1.2). Catalysed by transaldolase: LH86_08715, LH86_20915.
(3) Sedoheptulose 7-phosphate + D-Glyceraldehyde 3-phosphate <=> D-Ribose 5-phosphate + D-Xylulose 5-phosphate (R01641, EC 2.2.1.1). Catalysed by transketolase: LH86_01805, LH86_20250, LH86_20255, LH86_20920.
(4) D-Xylulose 5-phosphate <=> D-Ribulose 5-phosphate. D-Ribulose 5-phosphate <=> D-Xylulose 5-phosphate (R01529, EC 5.1.3.1). Catalysed by ribulose-phosphate 3-epimerase: LH86_03680.
(5) D-Ribulose 5-phosphate <=> D-Ribose 5-phosphate. D-Ribose 5-phosphate <=> D-Ribulose 5-phosphate (R01056, EC 5.3.1.6). Catalysed by ribose 5-phosphate isomerase A: LH86_01740; ribose 5-phosphate isomerase B: LH86_06920.

Reaction sequence 10:
(1) 3-Phospho-D-glycerate <=> 3-Phosphonooxypyruvate. 3-Phospho-D-glycerate + NAD+ <=> 3-Phosphonooxypyruvate + NADH + H+ (R01513, EC 1.1.1.95). Catalysed by D-3-phosphoglycerate dehydrogenase / 2-oxoglutarate reductase: LH86_01735.
(2) 3-Phosphonooxypyruvate <=> O-Phospho-L-serine. O-Phospho-L-serine + 2-Oxoglutarate <=> 3-Phosphonooxypyruvate + L-Glutamate (R04173, EC 2.6.1.52). Catalysed by phosphoserine aminotransferase: LH86_12150.
(3) O-Phospho-L-serine => L-Serine. O-Phospho-L-serine + H2O <=> L-Serine + Orthophosphate (R00582, EC 3.1.3.3). Catalysed by phosphoserine phosphatase: serB (LH86_08595).

Reaction sequence 11:
(1) Chorismate <=> Prephenate (R01715, EC 5.4.99.5). Catalysed by chorismate mutase / prephenate dehydratase: pheA (LH86_00350); chorismate mutase / prephenate dehydrogenase: tyrA (LH86_00360).
(2) Prephenate => Phenylpyruvate. Prephenate <=> Phenylpyruvate + H2O + CO2 (R01373, EC 4.2.1.51). Catalysed by chorismate mutase / prephenate dehydratase: pheA.
(3) Phenylpyruvate => L-Phenylalanine. L-Phenylalanine + 2-Oxoglutarate <=> Phenylpyruvate + L-Glutamate (R00694, EC 2.6.1.1, 2.6.1.57, 2.6.1.9). Catalysed by aspartate aminotransferase: LH86_12250; histidinol-phosphate aminotransferase: LH86_19150; aromatic-amino-acid transaminase: LH86_06680.

Reaction sequence 12:
(1) Chorismate => Prephenate. Reaction R01715 (pheA, tyrA), as in step 1 of reaction sequence 11.
(2) Prephenate => 3-(4-Hydroxyphenyl)pyruvate. Prephenate + NAD+ <=> 3-(4-Hydroxyphenyl)pyruvate + CO2 + NADH + H+ (R01728, EC 1.3.1.12). Catalysed by chorismate mutase / prephenate dehydrogenase: tyrA.
(3) 3-(4-Hydroxyphenyl)pyruvate => L-Tyrosine. L-Tyrosine + 2-Oxoglutarate <=> 3-(4-Hydroxyphenyl)pyruvate + L-Glutamate (R00734, EC 2.6.1.1, 2.6.1.57, 2.6.1.9). Catalysed by aspartate aminotransferase: LH86_12250; histidinol-phosphate aminotransferase: LH86_19150; aromatic-amino-acid transaminase: LH86_06680.

Reaction sequence 13:
(1) Oxaloacetate + Acetyl-CoA => Citrate. Citrate + CoA <=> Acetyl-CoA + H2O + Oxaloacetate (R00351, EC 2.3.3.1). Catalysed by citrate synthase: gltA (LH86_11095).
(2) Citrate => Isocitrate. Citrate <=> cis-Aconitate + H2O (R01325, EC 4.2.1.3). Catalysed by aconitate hydratase: LH86_16940; aconitate hydratase 2 / 2-methylisocitrate dehydratase: LH86_09135. Then: Isocitrate <=> cis-Aconitate + H2O (R01900, EC 4.2.1.3). Catalysed by aconitate hydratase: LH86_16940; aconitate hydratase 2 / 2-methylisocitrate dehydratase: LH86_09135. Alternatively: Citrate <=> Isocitrate (R01324, EC 4.2.1.3). Catalysed by aconitate hydratase: LH86_16940; aconitate hydratase 2 / 2-methylisocitrate dehydratase: LH86_09135.
(3) Isocitrate => 2-Oxoglutarate. Isocitrate + NADP+ <=> Oxalosuccinate + NADPH + H+ (R01899, EC 1.1.1.42). Catalysed by isocitrate dehydrogenase: LH86_13335. Then: Oxalosuccinate <=> 2-Oxoglutarate + CO2 (R00268, EC 1.1.1.42). Catalysed by isocitrate dehydrogenase: LH86_13335. Alternatively: Isocitrate + NADP+ <=> 2-Oxoglutarate + CO2 + NADPH + H+ (R00267, EC 1.1.1.42). Catalysed by isocitrate dehydrogenase: LH86_13335.

Reaction sequence 14:
(1) L-Glutamate => L-Glutamyl 5-phosphate. ATP + L-Glutamate <=> ADP + L-Glutamyl 5-phosphate (R00239, EC 2.7.2.11). Catalysed by glutamate 5-kinase: LH86_09685.
(2) L-Glutamyl 5-phosphate => L-Glutamate 5-semialdehyde. L-Glutamate 5-semialdehyde + Orthophosphate + NADP+ <=> L-Glutamyl 5-phosphate + NADPH + H+ (R03313, EC 1.2.1.41). Catalysed by glutamate-5-semialdehyde dehydrogenase: LH86_09690.
(3) L-Glutamate 5-semialdehyde => (S)-1-Pyrroline-5-carboxylate. L-Glutamate 5-semialdehyde <=> (S)-1-Pyrroline-5-carboxylate + H2O (R03314). Non-enzymatic.
(4) (S)-1-Pyrroline-5-carboxylate => L-Proline. L-Proline + NADP+ <=> (S)-1-Pyrroline-5-carboxylate + NADPH + H+ (R01251, EC 1.5.1.2). Catalysed by pyrroline-5-carboxylate reductase: LH86_10060.

Reaction sequence 15:
(1) Carbamoyl phosphate + L-Ornithine => L-Citrulline. Carbamoyl phosphate + L-Ornithine <=> Orthophosphate + L-Citrulline (R01398, EC 2.1.3.3). Catalysed by ornithine carbamoyltransferase: LH86_02565, LH86_02580.
(2) L-Citrulline + L-Aspartate => N-(L-Arginino)succinate. ATP + L-Citrulline + L-Aspartate <=> AMP + Diphosphate + N-(L-Arginino)succinate (R01954, EC 6.3.4.5). Catalysed by argininosuccinate synthase: LH86_05780.
(3) N-(L-Arginino)succinate => L-Arginine + Fumarate. N-(L-Arginino)succinate <=> Fumarate + L-Arginine (R01086, EC 4.3.2.1). Catalysed by argininosuccinate lyase: LH86_05785.

Reaction sequence 16:
(1) L-Serine => O-Acetyl-L-serine. L-Serine + Acetyl-CoA <=> O-Acetyl-L-serine + CoA (R00586, EC 2.3.1.30). Catalysed by serine O-acetyltransferase: cysE (LH86_05605).
(2) O-Acetyl-L-serine + Hydrogen sulfide => L-Cysteine. O-Acetyl-L-serine + Hydrogen sulfide <=> L-Cysteine + Acetate (R00897, EC 2.5.1.47). Catalysed by cysteine synthase: LH86_10385, LH86_20825.

Reaction sequence 17:
(1) L-Serine + L-Homocysteine => L-Cystathionine. L-Serine + L-Homocysteine <=> L-Cystathionine + H2O (R01290, EC 4.2.1.22). Catalysed by cystathionine beta-synthase: LH86_15775.
(2) L-Cystathionine => L-Cysteine. L-Cystathionine + H2O <=> L-Cysteine + Ammonia + 2-Oxobutanoate (R01001, EC 4.4.1.1). Catalysed by cystathionine gamma-lyase: LH86_15770.

Reaction sequence 18 (genes listed for only part of it):
(1) L-Methionine => S-Adenosyl-L-methionine. Orthophosphate + Diphosphate + S-Adenosyl-L-methionine <=> ATP + L-Methionine + H2O (R00177, EC 2.5.1.6). Catalysed by S-adenosylmethionine synthetase: LH86_01860.
(2) S-Adenosyl-L-methionine => S-Adenosyl-L-homocysteine. Reaction R10404. No gene is listed for this step.
(3) S-Adenosyl-L-homocysteine => S-Ribosyl-L-homocysteine. S-Adenosyl-L-homocysteine + H2O <=> S-Ribosyl-L-homocysteine + Adenine (R00194, EC 3.2.2.9). Catalysed by adenosylhomocysteine nucleosidase: LH86_09290.
(4) S-Ribosyl-L-homocysteine => L-Homocysteine. S-Ribosyl-L-homocysteine <=> (S)-4,5-Dihydroxypentane-2,3-dione + L-Homocysteine (R01291, EC 4.4.1.21). Catalysed by S-ribosylhomocysteine lyase: LH86_00775.
(5) L-Homocysteine => L-Cystathionine. Reaction R10305. No gene is listed for this step.
(6) L-Cystathionine => L-Cysteine. Reaction R01001 (LH86_15770), as in step 2 of reaction sequence 17.

Reaction sequence 19 (genes listed for only part of it):
(1) Pyruvate => (R)-2-Methylmalate. Reaction R07399. No gene is listed for this step.
(2) (R)-2-Methylmalate => 2-Methylmaleate. (R)-2-Methylmalate <=> 2-Methylmaleate + H2O (R03896, EC 4.2.1.35). Catalysed by 3-isopropylmalate/(R)-2-methylmalate dehydratase large subunit: LH86_08920, LH86_16230; 3-isopropylmalate/(R)-2-methylmalate dehydratase small subunit: leuD (LH86_08915), LH86_16235.
(3) 2-Methylmaleate => D-erythro-3-Methylmalate. 2-Methylmaleate + H2O <=> D-erythro-3-Methylmalate (R03898, EC 4.2.1.35). Catalysed by 3-isopropylmalate/(R)-2-methylmalate dehydratase large subunit: LH86_08920, LH86_16230; 3-isopropylmalate/(R)-2-methylmalate dehydratase small subunit: leuD, LH86_16235.
(4) D-erythro-3-Methylmalate => 2-Oxobutanoate. 2-Oxobutanoate + CO2 + NADH + H+ <=> D-erythro-3-Methylmalate + NAD+ (R00994, EC 1.1.1.85). Catalysed by 3-isopropylmalate dehydrogenase: LH86_08925.

Reaction sequence 20 (genes listed for only part of it):
(1) D-Ribulose 5-phosphate + Formaldehyde <=> D-arabino-Hex-3-ulose 6-phosphate. Reaction R05338. No gene is listed for this step.
(2) D-arabino-Hex-3-ulose 6-phosphate <=> D-Fructose 6-phosphate. Reaction R05339. No gene is listed for this step.
(3) D-Fructose 6-phosphate <=> D-Fructose 1,6-bisphosphate. ATP + D-Fructose 6-phosphate <=> ADP + D-Fructose 1,6-bisphosphate (R00756, EC 2.7.1.11). Catalysed by 6-phosphofructokinase 1: LH86_05635; 6-phosphofructokinase 2: LH86_13790.
(4) D-Fructose 1,6-bisphosphate <=> D-Glyceraldehyde 3-phosphate. D-Fructose 1,6-bisphosphate <=> Glycerone phosphate + D-Glyceraldehyde 3-phosphate (R01068, EC 4.1.2.13). Catalysed by fructose-bisphosphate aldolase, class II: LH86_01790; fructose-bisphosphate aldolase, class I: LH86_19450.

Further reactions:
N-Acetyl-L-citrulline => L-Citrulline. N-Acetyl-L-citrulline + H2O <=> Acetate + L-Citrulline (R09107, EC 3.5.1.16). Catalysed by acetylornithine deacetylase: LH86_05765, LH86_18730.
L-Threonine => 2-Oxobutanoate. L-Threonine <=> 2-Oxobutanoate + Ammonia (R00996, EC 4.3.1.19). Catalysed by threonine dehydratase: LH86_01780, LH86_05890.
O-Phospho-L-homoserine => L-Threonine. O-Phospho-L-homoserine + H2O <=> L-Threonine + Orthophosphate (R01466, EC 4.2.3.1). Catalysed by threonine synthase: LH86_08695.
Prephenate => L-Arogenate. Oxaloacetate + L-Arogenate <=> L-Aspartate + Prephenate (R01731, EC 2.6.1.57). Catalysed by aromatic-amino-acid transaminase: LH86_06680.
L-Arogenate => L-Phenylalanine. L-Arogenate <=> L-Phenylalanine + H2O + CO2 (R00691, EC 4.2.1.51). Catalysed by chorismate mutase / prephenate dehydratase: pheA.
L-Aspartate 4-semialdehyde => L-2,4-Diaminobutanoate. L-Glutamate + L-Aspartate 4-semialdehyde <=> 2-Oxoglutarate + L-2,4-Diaminobutanoate (R06977, EC 2.6.1.76). Catalysed by diaminobutyrate-2-oxoglutarate transaminase: LH86_06735.
3-Methyl-2-oxobutanoic acid => alpha-Isopropylmalate. alpha-Isopropylmalate + CoA <=> Acetyl-CoA + 3-Methyl-2-oxobutanoic acid + H2O (R01213, EC 2.3.3.13). Catalysed by 2-isopropylmalate synthase: LH86_08930.
alpha-Isopropylmalate => (2R,3S)-3-Isopropylmalate. (2R,3S)-3-Isopropylmalate <=> alpha-Isopropylmalate (R10170, EC 4.2.1.33). Catalysed by 3-isopropylmalate/(R)-2-methylmalate dehydratase large subunit: LH86_08920, LH86_16230; 3-isopropylmalate/(R)-2-methylmalate dehydratase small subunit: leuD, LH86_16235.
(2R,3S)-3-Isopropylmalate => 4-Methyl-2-oxopentanoate. (2R,3S)-3-Isopropylmalate + NAD+ <=> 4-Methyl-2-oxopentanoate + CO2 + NADH + H+ (R10052, EC 1.1.1.85). Catalysed by 3-isopropylmalate dehydrogenase: LH86_08925.
L-Aspartate <=> Oxaloacetate. L-Aspartate + 2-Oxoglutarate <=> Oxaloacetate + L-Glutamate (R00355, EC 2.6.1.1). Catalysed by aspartate aminotransferase: LH86_12250.
L-Aspartate => L-Asparagine. ATP + L-Aspartate + Ammonia <=> AMP + Diphosphate + L-Asparagine (R00483, EC 6.3.1.1). Catalysed by aspartate--ammonia ligase: LH86_05220.
L-Aspartate => L-Asparagine. ATP + L-Aspartate + L-Glutamine + H2O <=> AMP + Diphosphate + L-Asparagine + L-Glutamate (R00578, EC 6.3.5.4). Catalysed by asparagine synthase (glutamine-hydrolysing): asnB (LH86_10955).
L-Glutamate => L-Glutamine. ATP + L-Glutamate + Ammonia <=> ADP + Orthophosphate + L-Glutamine (R00253, EC 6.3.1.2). Catalysed by glutamine synthetase: glnA (LH86_05365).
L-Glutamine => L-Glutamate. 2 L-Glutamate + NADP+ <=> L-Glutamine + 2-Oxoglutarate + NADPH + H+ (R00114, EC 1.4.1.13). Catalysed by glutamate synthase (NADPH) large chain: gltB (LH86_02980); glutamate synthase (NADPH) small chain: LH86_02985.
L-Threonine <=> Glycine. L-Threonine <=> Glycine + Acetaldehyde (R00751, EC 4.1.2.48). Catalysed by threonine aldolase: LH86_11990.
Glycine <=> L-Serine. 5,10-Methylenetetrahydrofolate + Glycine + H2O <=> Tetrahydrofolate + L-Serine (R00945, EC 2.1.2.1). Catalysed by glycine hydroxymethyltransferase: LH86_21855.
L-Serine => Pyruvate. L-Serine <=> Pyruvate + Ammonia (R00220, EC 4.3.1.17, 4.3.1.19). Catalysed by L-serine dehydratase: LH86_01215, LH86_17765; threonine dehydratase: LH86_01780, LH86_05890.
2-Oxoglutarate <=> L-Glutamate. L-Alanine + 2-Oxoglutarate <=> Pyruvate + L-Glutamate (R00258, EC 2.6.1.2). Catalysed by alanine-synthesizing transaminase: LH86_20210.
(S)-1-Pyrroline-5-carboxylate => L-Proline. L-Proline + NAD+ <=> (S)-1-Pyrroline-5-carboxylate + NADH + H+ (R01248, EC 1.5.1.2). Catalysed by pyrroline-5-carboxylate reductase: LH86_10060.
O-Phospho-L-serine => L-Cysteine. O-Phospho-L-serine + Hydrogen sulfide <=> L-Cysteine + Orthophosphate (R07274, EC 2.5.1.47). Catalysed by cysteine synthase: LH86_10385, LH86_20825.
O-Acetyl-L-serine => S-Sulfo-L-cysteine. O-Acetyl-L-serine + Thiosulfate <=> S-Sulfo-L-cysteine + Acetate (R03132, EC 2.5.1.144). Catalysed by S-sulfo-L-cysteine synthase (O-acetyl-L-serine-dependent): cysM (LH86_20855).
L-Histidinol => L-Histidine. L-Histidinol + 2 NAD+ + H2O <=> L-Histidine + 2 NADH + 2 H+ (R01158, EC 1.1.1.23). Catalysed by histidinol dehydrogenase: hisD.
L-Leucine <=> 4-Methyl-2-oxopentanoate. L-Leucine + 2-Oxoglutarate <=> 4-Methyl-2-oxopentanoate + L-Glutamate (R01090, EC 2.6.1.42). Catalysed by branched-chain amino acid aminotransferase: LH86_05880.

Name of this pathway: Biosynthesis of amino acids - Cedecea neteri ND14a
KEGG pathway cen01230
Class: Pathway map

Modules complete in this genome:
Valine/isoleucine biosynthesis, pyruvate => valine / 2-oxobutanoate => isoleucine (M00019)
Serine biosynthesis, glycerate-3P => serine (M00020)
Cysteine biosynthesis, serine => cysteine (M00021)
Shikimate pathway, phosphoenolpyruvate + erythrose-4P => chorismate (M00022)
Tryptophan biosynthesis, chorismate => tryptophan (M00023)
Phenylalanine biosynthesis, chorismate => phenylpyruvate => phenylalanine (M00024)
Tyrosine biosynthesis, chorismate => HPP => tyrosine (M00025)
Histidine biosynthesis, PRPP => histidine (M00026)
Ornithine biosynthesis, glutamate => ornithine (M00028)
Cysteine biosynthesis, homocysteine + serine => cysteine (M00338)
Citrate cycle, first carbon oxidation, oxaloacetate => 2-oxoglutarate (M00010)
Glycolysis, core module involving three-carbon compounds (M00002)
Pentose phosphate pathway, non-oxidative phase, fructose-6P => ribose-5P (M00007)
Proline biosynthesis, glutamate => proline (M00015)
Lysine biosynthesis, succinyl-DAP pathway, aspartate => lysine (M00016)
Methionine biosynthesis, aspartate => homoserine => methionine (M00017)
Threonine biosynthesis, aspartate => homoserine => threonine (M00018)
Isoleucine biosynthesis, threonine => 2-oxobutanoate => isoleucine (M00570)
Leucine biosynthesis, 2-oxoisovalerate => 2-oxoisocaproate (M00432)
Arginine biosynthesis, ornithine => arginine (M00844)
